One subsystem of AGORA 1.03 Anaerostipes caccae DSM 14662, a genome-scale metabolic model of Anaerostipes caccae DSM 14662: 13 reactions and 8 genes.

1. 1-deoxy-D-xylulose 5-phosphate synthase, EC 2.2.1.7
   Glyceraldehyde 3-phosphate + H+ + pyruvate -> CO2 + 1-deoxy-D-xylulose 5-phosphate  (cytosol)
   Genes: 411490.6.peg.1702

2. 1-deoxy-D-xylulose reductoisomerase, reversible
   1-deoxy-D-xylulose 5-phosphate + H+ + NADPH <-> 2-C-methyl-D-erythritol 4-phosphate + NADP+  (cytosol)
   Genes: 411490.6.peg.1493

3. 2-C-methyl-D-erythritol 4-phosphate cytidylyltransferase, EC 2.7.7.60
   2-C-methyl-D-erythritol 4-phosphate + CTP + H+ -> 4-(cytidine 5-diphospho)-2-C-methyl-D-erythritol + Diphosphate  (cytosol)
   Genes: 411490.6.peg.17

4. 4-(cytidine 5-diphospho)-2-C-methyl-D-erythritol kinase, EC 2.7.1.148
   4-(cytidine 5-diphospho)-2-C-methyl-D-erythritol + ATP -> 2-phospho-4-(cytidine 5-diphospho)-2-C-methyl-D-erythritol + ADP + H+  (cytosol)
   Genes: 411490.6.peg.2656

5. 2-C-methyl-D-erythritol 2,4-cyclodiphosphate synthase, EC 4.6.1.12
   2-phospho-4-(cytidine 5-diphospho)-2-C-methyl-D-erythritol -> 2-C-methyl-D-erythritol 2,4-cyclodiphosphate + CMP  (cytosol)
   Genes: 411490.6.peg.3043

6. 2C-methyl-D-erythritol 2,4 cyclodiphosphate dehydratase
   2-C-methyl-D-erythritol 2,4-cyclodiphosphate + NADH -> 1-hydroxy-2-methyl-2-(E)-butenyl 4-diphosphate + H2O + NAD+  (cytosol)
   Genes: 411490.6.peg.1491

7. 1-hydroxy-2-methyl-2-(E)-butenyl 4-diphosphate reductase (dmpp), EC 1.17.1.2
   1-hydroxy-2-methyl-2-(E)-butenyl 4-diphosphate + H+ + NADH -> Dimethylallyl diphosphate + H2O + NAD+  (cytosol)
   Genes: 411490.6.peg.3351

8. 4-hydroxy-3-methylbut-2-enyl diphosphate reductase (NADP), reversible
   1-hydroxy-2-methyl-2-(E)-butenyl 4-diphosphate + H+ + NADPH <-> Dimethylallyl diphosphate + H2O + NADP+  (cytosol)
   Genes: 411490.6.peg.3351

9. 1-hydroxy-2-methyl-2-(E)-butenyl 4-diphosphate reductase (ipdp), EC 1.17.1.2
   1-hydroxy-2-methyl-2-(E)-butenyl 4-diphosphate + H+ + NADH -> H2O + Isopentenyl diphosphate + NAD+  (cytosol)
   Genes: 411490.6.peg.3351

10. geranylgeranyltranstransferase, EC 2.5.1.81
   2-trans,6-trans,10-trans-geranylgeranyl diphosphate(3-) + Isopentenyl diphosphate -> all-trans-Pentaprenyl diphosphate + Diphosphate  (cytosol)
   Genes: 411490.6.peg.1029

11. trans-pentaprenyltranstransferase, EC 2.5.1.-
   Isopentenyl diphosphate + all-trans-Pentaprenyl diphosphate -> all-trans-Hexaprenyl diphosphate + Diphosphate  (cytosol)
   Genes: 411490.6.peg.1029

12. trans-hexaprenyltranstransferase, EC 2.5.1.-
   all-trans-Hexaprenyl diphosphate + Isopentenyl diphosphate -> all-trans-Heptaprenyl diphosphate + Diphosphate  (cytosol)
   Genes: 411490.6.peg.1029

13. isopentenyl-diphosphateNAD(P)+ oxidoreductase
   1-hydroxy-2-methyl-2-(E)-butenyl 4-diphosphate + H+ + NADPH -> H2O + Isopentenyl diphosphate + NADP+  (cytosol)
   Genes: 411490.6.peg.3351

Subsystem: Terpenoid backbone biosynthesis